One subsystem of metaCyc (sthiele/pyasp), a genome-scale metabolic model of an organism or community that the file does not name: 6 reactions.
The model file names no subsystems; reactions are grouped by the subsystem or pathway that their identifiers have in BiGG, VMH, KEGG or MetaCyc, so a group may be only a fragment of its pathway.

reaction | equation | compartment | EC | gene rule | PMID
all-trans-beta-carotene-9',10'-cleaving dioxygenase | beta-carotene: C40H56 + oxygen: O2 <=> a beta-apo-10'-carotenal: C27H36O + beta-ionone: C13H20O | CCO-CYTOSOL | - | - | -
RXN-7883 | beta-carotene: C40H56 + 2 oxygen: O2 <=> 2 beta-ionone: C13H20O + 4,9-dimethyldodeca-2,4,6,8,10-pentaene-1,12-dial: C14H16O2 | CCO-CYTOSOL | - | - | -
RXN-7884 | lutein: C40H56O2 + 2 oxygen: O2 <=> 3-hydroxy-9-apo-beta-caroten-9-one: C13H20O2 + 3-hydroxy-9-apo-delta-caroten-9-one: C13H20O2 + 4,9-dimethyldodeca-2,4,6,8,10-pentaene-1,12-dial: C14H16O2 | CCO-CYTOSOL | - | - | -
RXN-7885 | zeaxanthin: C40H56O2 + 2 oxygen: O2 <=> 2 3-hydroxy-9-apo-beta-caroten-9-one: C13H20O2 + 4,9-dimethyldodeca-2,4,6,8,10-pentaene-1,12-dial: C14H16O2 | CCO-CYTOSOL | - | - | -
RXN-7886 | violaxanthin: C40H56O4 + 2 oxygen: O2 <=> 2 5,6-epoxy-3-hydroxy-9-apo-beta-caroten-9-one: C13H20O3 + 4,9-dimethyldodeca-2,4,6,8,10-pentaene-1,12-dial: C14H16O2 | CCO-CYTOSOL | - | - | -
CsZCD | zeaxanthin: C40H56O2 + 2 oxygen: O2 <=> crocetin dialdehyde: C20H24O2 + 2 hydroxy-beta-cyclocitral: C10H16O2 | CCO-CYTOSOL | - | - | -

Subsystem: carotenoid cleavage